A KEGG organism pathway
Organism: Saccharibacillus brassicae (Prokaryotes > Bacteria > Bacilli > Saccharibacillus) (part 1 of 7)
The steps and any description are KEGG's general ones. This genome's genes are matched to them by orthology.

[Reaction sequence 1]
1) Acetyl-[acyl-carrier protein] + Malonyl-[acyl-carrier protein] <=> Acetoacetyl-[acp]. Acetyl-[acyl-carrier protein] + Malonyl-[acyl-carrier protein] <=> Acetoacetyl-[acp] + CO2 + Acyl-carrier protein (R04355, EC 2.3.1.179). Catalysed by 3-oxoacyl-[acyl-carrier-protein] synthase II: fabF (FFV09_18190), fabF (FFV09_19390).
2) Acetoacetyl-[acp] <=> (3R)-3-Hydroxybutanoyl-[acyl-carrier protein]. (3R)-3-Hydroxybutanoyl-[acyl-carrier protein] + NADP+ <=> Acetoacetyl-[acp] + NADPH + H+ (R04533, EC 1.1.1.100). Catalysed by 3-oxoacyl-[acyl-carrier protein] reductase: fabG (FFV09_19380), FFV09_19870, FFV09_23525.
3) (3R)-3-Hydroxybutanoyl-[acyl-carrier protein] <=> But-2-enoyl-[acyl-carrier protein]. (3R)-3-Hydroxybutanoyl-[acyl-carrier protein] <=> But-2-enoyl-[acyl-carrier protein] + H2O (R04428, EC 4.2.1.59). Catalysed by 3-hydroxyacyl-[acyl-carrier-protein] dehydratase: fabZ (FFV09_08430).
4) But-2-enoyl-[acyl-carrier protein] <=> Butyryl-[acp]. Butyryl-[acp] + NAD+ <=> But-2-enoyl-[acyl-carrier protein] + NADH + H+ (R04429, EC 1.3.1.9). Catalysed by enoyl-[acyl-carrier protein] reductase I: fabI (FFV09_14025); enoyl-[acyl-carrier protein] reductase / trans-2-enoyl-CoA reductase (NAD+): FFV09_04460. Alternatively: Butyryl-[acp] + NADP+ <=> But-2-enoyl-[acyl-carrier protein] + NADPH + H+ (R04430, EC 1.3.1.10). Catalysed by enoyl-[acyl-carrier protein] reductase I: fabI.
5) Butyryl-[acp] + Malonyl-[acyl-carrier protein] <=> 3-Oxohexanoyl-[acp]. Butyryl-[acp] + Malonyl-[acyl-carrier protein] <=> 3-Oxohexanoyl-[acp] + CO2 + Acyl-carrier protein (R04952, EC 2.3.1.179). Catalysed by 3-oxoacyl-[acyl-carrier-protein] synthase II: fabF.
6) 3-Oxohexanoyl-[acp] <=> (3R)-3-Hydroxyhexanoyl-[acyl-carrier protein]. (3R)-3-Hydroxyhexanoyl-[acyl-carrier protein] + NADP+ <=> 3-Oxohexanoyl-[acp] + NADPH + H+ (R04953, EC 1.1.1.100). Catalysed by 3-oxoacyl-[acyl-carrier protein] reductase: fabG, FFV09_19870, FFV09_23525.
7) (3R)-3-Hydroxyhexanoyl-[acyl-carrier protein] <=> trans-Hex-2-enoyl-[acp]. (3R)-3-Hydroxyhexanoyl-[acyl-carrier protein] <=> trans-Hex-2-enoyl-[acp] + H2O (R04954, EC 4.2.1.59). Catalysed by 3-hydroxyacyl-[acyl-carrier-protein] dehydratase: fabZ.
8) trans-Hex-2-enoyl-[acp] <=> Hexanoyl-[acp]. Hexanoyl-[acp] + NAD+ <=> trans-Hex-2-enoyl-[acp] + NADH + H+ (R04955, EC 1.3.1.9). Catalysed by enoyl-[acyl-carrier protein] reductase I: fabI; enoyl-[acyl-carrier protein] reductase / trans-2-enoyl-CoA reductase (NAD+): FFV09_04460. Alternatively: Hexanoyl-[acp] + NADP+ <=> trans-Hex-2-enoyl-[acp] + NADPH + H+ (R04956, EC 1.3.1.10). Catalysed by enoyl-[acyl-carrier protein] reductase I: fabI.
9) Hexanoyl-[acp] + Malonyl-[acyl-carrier protein] <=> 3-Oxooctanoyl-[acp]. Hexanoyl-[acp] + Malonyl-[acyl-carrier protein] <=> 3-Oxooctanoyl-[acp] + CO2 + Acyl-carrier protein (R04957, EC 2.3.1.179). Catalysed by 3-oxoacyl-[acyl-carrier-protein] synthase II: fabF.
10) 3-Oxooctanoyl-[acp] <=> (3R)-3-Hydroxyoctanoyl-[acyl-carrier protein]. (3R)-3-Hydroxyoctanoyl-[acyl-carrier protein] + NADP+ <=> 3-Oxooctanoyl-[acp] + NADPH + H+ (R04536, EC 1.1.1.100). Catalysed by 3-oxoacyl-[acyl-carrier protein] reductase: fabG, FFV09_19870, FFV09_23525.
11) (3R)-3-Hydroxyoctanoyl-[acyl-carrier protein] <=> trans-Oct-2-enoyl-[acp]. (3R)-3-Hydroxyoctanoyl-[acyl-carrier protein] <=> trans-Oct-2-enoyl-[acp] + H2O (R04537, EC 4.2.1.59). Catalysed by 3-hydroxyacyl-[acyl-carrier-protein] dehydratase: fabZ.
12) trans-Oct-2-enoyl-[acp] <=> Octanoyl-[acp]. Octanoyl-[acp] + NAD+ <=> trans-Oct-2-enoyl-[acp] + NADH + H+ (R04958, EC 1.3.1.9). Catalysed by enoyl-[acyl-carrier protein] reductase I: fabI; enoyl-[acyl-carrier protein] reductase / trans-2-enoyl-CoA reductase (NAD+): FFV09_04460. Alternatively: Octanoyl-[acp] + NADP+ <=> trans-Oct-2-enoyl-[acp] + NADPH + H+ (R04959, EC 1.3.1.10). Catalysed by enoyl-[acyl-carrier protein] reductase I: fabI.
13) Octanoyl-[acp] + Malonyl-[acyl-carrier protein] <=> 3-Oxodecanoyl-[acp]. Octanoyl-[acp] + Malonyl-[acyl-carrier protein] <=> 3-Oxodecanoyl-[acp] + CO2 + Acyl-carrier protein (R04960, EC 2.3.1.179). Catalysed by 3-oxoacyl-[acyl-carrier-protein] synthase II: fabF.
14) 3-Oxodecanoyl-[acp] <=> (3R)-3-Hydroxydecanoyl-[acyl-carrier protein]. (3R)-3-Hydroxydecanoyl-[acyl-carrier protein] + NADP+ <=> 3-Oxodecanoyl-[acp] + NADPH (R04534, EC 1.1.1.100). Catalysed by 3-oxoacyl-[acyl-carrier protein] reductase: fabG, FFV09_19870, FFV09_23525.
15) (3R)-3-Hydroxydecanoyl-[acyl-carrier protein] <=> trans-Dec-2-enoyl-[acp]. (3R)-3-Hydroxydecanoyl-[acyl-carrier protein] <=> trans-Dec-2-enoyl-[acp] + H2O (R04535, EC 4.2.1.59). Catalysed by 3-hydroxyacyl-[acyl-carrier-protein] dehydratase: fabZ.
16) trans-Dec-2-enoyl-[acp] <=> Decanoyl-[acp]. Decanoyl-[acp] + NAD+ <=> trans-Dec-2-enoyl-[acp] + NADH + H+ (R04961, EC 1.3.1.9). Catalysed by enoyl-[acyl-carrier protein] reductase I: fabI; enoyl-[acyl-carrier protein] reductase / trans-2-enoyl-CoA reductase (NAD+): FFV09_04460. Alternatively: Decanoyl-[acp] + NADP+ <=> trans-Dec-2-enoyl-[acp] + NADPH + H+ (R04962, EC 1.3.1.10). Catalysed by enoyl-[acyl-carrier protein] reductase I: fabI.
17) Decanoyl-[acp] + Malonyl-[acyl-carrier protein] <=> 3-Oxododecanoyl-[acp]. Decanoyl-[acp] + Malonyl-[acyl-carrier protein] <=> 3-Oxododecanoyl-[acp] + CO2 + Acyl-carrier protein (R04963, EC 2.3.1.179). Catalysed by 3-oxoacyl-[acyl-carrier-protein] synthase II: fabF.
18) 3-Oxododecanoyl-[acp] <=> (3R)-3-Hydroxydodecanoyl-[acyl-carrier protein]. (3R)-3-Hydroxydodecanoyl-[acyl-carrier protein] + NADP+ <=> 3-Oxododecanoyl-[acp] + NADPH + H+ (R04964, EC 1.1.1.100). Catalysed by 3-oxoacyl-[acyl-carrier protein] reductase: fabG, FFV09_19870, FFV09_23525.
19) (3R)-3-Hydroxydodecanoyl-[acyl-carrier protein] <=> trans-Dodec-2-enoyl-[acp]. (3R)-3-Hydroxydodecanoyl-[acyl-carrier protein] <=> trans-Dodec-2-enoyl-[acp] + H2O (R04965, EC 4.2.1.59). Catalysed by 3-hydroxyacyl-[acyl-carrier-protein] dehydratase: fabZ.
20) trans-Dodec-2-enoyl-[acp] <=> Dodecanoyl-[acyl-carrier protein]. Dodecanoyl-[acyl-carrier protein] + NAD+ <=> trans-Dodec-2-enoyl-[acp] + NADH + H+ (R04724, EC 1.3.1.9). Catalysed by enoyl-[acyl-carrier protein] reductase I: fabI; enoyl-[acyl-carrier protein] reductase / trans-2-enoyl-CoA reductase (NAD+): FFV09_04460. Alternatively: Dodecanoyl-[acyl-carrier protein] + NADP+ <=> trans-Dodec-2-enoyl-[acp] + NADPH + H+ (R04725, EC 1.3.1.10). Catalysed by enoyl-[acyl-carrier protein] reductase I: fabI.
21) Dodecanoyl-[acyl-carrier protein] + Malonyl-[acyl-carrier protein] <=> 3-Oxotetradecanoyl-[acp]. Dodecanoyl-[acyl-carrier protein] + Malonyl-[acyl-carrier protein] <=> 3-Oxotetradecanoyl-[acp] + CO2 + Acyl-carrier protein (R04726, EC 2.3.1.179). Catalysed by 3-oxoacyl-[acyl-carrier-protein] synthase II: fabF.
22) 3-Oxotetradecanoyl-[acp] <=> (3R)-3-Hydroxytetradecanoyl-[acyl-carrier protein]. (3R)-3-Hydroxytetradecanoyl-[acyl-carrier protein] + NADP+ <=> 3-Oxotetradecanoyl-[acp] + NADPH + H+ (R04566, EC 1.1.1.100). Catalysed by 3-oxoacyl-[acyl-carrier protein] reductase: fabG, FFV09_19870, FFV09_23525.
23) (3R)-3-Hydroxytetradecanoyl-[acyl-carrier protein] <=> trans-Tetradec-2-enoyl-[acp]. (3R)-3-Hydroxytetradecanoyl-[acyl-carrier protein] <=> trans-Tetradec-2-enoyl-[acp] + H2O (R04568, EC 4.2.1.59). Catalysed by 3-hydroxyacyl-[acyl-carrier-protein] dehydratase: fabZ.
24) trans-Tetradec-2-enoyl-[acp] <=> Tetradecanoyl-[acp]. Tetradecanoyl-[acp] + NAD+ <=> trans-Tetradec-2-enoyl-[acp] + NADH + H+ (R04966, EC 1.3.1.9). Catalysed by enoyl-[acyl-carrier protein] reductase I: fabI; enoyl-[acyl-carrier protein] reductase / trans-2-enoyl-CoA reductase (NAD+): FFV09_04460. Alternatively: Tetradecanoyl-[acp] + NADP+ <=> trans-Tetradec-2-enoyl-[acp] + NADPH + H+ (R04967, EC 1.3.1.10). Catalysed by enoyl-[acyl-carrier protein] reductase I: fabI.
25) Tetradecanoyl-[acp] + Malonyl-[acyl-carrier protein] <=> 3-Oxohexadecanoyl-[acp]. Tetradecanoyl-[acp] + Malonyl-[acyl-carrier protein] <=> 3-Oxohexadecanoyl-[acp] + CO2 + Acyl-carrier protein (R04968, EC 2.3.1.179). Catalysed by 3-oxoacyl-[acyl-carrier-protein] synthase II: fabF.
26) 3-Oxohexadecanoyl-[acp] <=> (3R)-3-Hydroxypalmitoyl-[acyl-carrier protein]. (3R)-3-Hydroxypalmitoyl-[acyl-carrier protein] + NADP+ <=> 3-Oxohexadecanoyl-[acp] + NADPH + H+ (R04543, EC 1.1.1.100). Catalysed by 3-oxoacyl-[acyl-carrier protein] reductase: fabG, FFV09_19870, FFV09_23525.
27) (3R)-3-Hydroxypalmitoyl-[acyl-carrier protein] <=> trans-Hexadec-2-enoyl-[acp]. (3R)-3-Hydroxypalmitoyl-[acyl-carrier protein] <=> trans-Hexadec-2-enoyl-[acp] + H2O (R04544, EC 4.2.1.59). Catalysed by 3-hydroxyacyl-[acyl-carrier-protein] dehydratase: fabZ.
28) trans-Hexadec-2-enoyl-[acp] <=> Hexadecanoyl-[acp]. Hexadecanoyl-[acp] + NAD+ <=> trans-Hexadec-2-enoyl-[acp] + NADH + H+ (R04969, EC 1.3.1.9). Catalysed by enoyl-[acyl-carrier protein] reductase I: fabI; enoyl-[acyl-carrier protein] reductase / trans-2-enoyl-CoA reductase (NAD+): FFV09_04460. Alternatively: Hexadecanoyl-[acp] + NADP+ <=> trans-Hexadec-2-enoyl-[acp] + NADPH + H+ (R04970, EC 1.3.1.10). Catalysed by enoyl-[acyl-carrier protein] reductase I: fabI.

[Reaction sequence 2]
1) Acetyl-CoA + Oxaloacetate <=> Citrate. Citrate + CoA <=> Acetyl-CoA + H2O + Oxaloacetate (R00351, EC 2.3.3.5). Catalysed by 2-methylcitrate synthase: citZ (FFV09_18000).
2) Citrate <=> Isocitrate. Citrate <=> cis-Aconitate + H2O (R01325, EC 4.2.1.3). Catalysed by aconitate hydratase A / 2-methylisocitrate dehydratase: acnA (FFV09_14010). Then: Isocitrate <=> cis-Aconitate + H2O (R01900, EC 4.2.1.3). Catalysed by aconitate hydratase A / 2-methylisocitrate dehydratase: acnA. Alternatively: Citrate <=> Isocitrate (R01324, EC 4.2.1.3). Catalysed by aconitate hydratase A / 2-methylisocitrate dehydratase: acnA.
3) Isocitrate <=> 2-Oxoglutarate. Isocitrate + NADP+ <=> Oxalosuccinate + NADPH + H+ (R01899, EC 1.1.1.42). Catalysed by isocitrate dehydrogenase: FFV09_18005. Then: Oxalosuccinate <=> 2-Oxoglutarate + CO2 (R00268, EC 1.1.1.42). Catalysed by isocitrate dehydrogenase: FFV09_18005. Alternatively: Isocitrate + NADP+ <=> 2-Oxoglutarate + CO2 + NADPH + H+ (R00267, EC 1.1.1.42). Catalysed by isocitrate dehydrogenase: FFV09_18005.
4) 2-Oxoglutarate + Enzyme N6-(lipoyl)lysine => [Dihydrolipoyllysine-residue succinyltransferase] S-succinyldihydrolipoyllysine. 2-Oxoglutarate + Thiamin diphosphate <=> 3-Carboxy-1-hydroxypropyl-ThPP + CO2 (R00621, EC 1.2.4.2). Catalysed by 2-oxoglutarate dehydrogenase E1 component: FFV09_20050. Then: 3-Carboxy-1-hydroxypropyl-ThPP + Enzyme N6-(lipoyl)lysine <=> [Dihydrolipoyllysine-residue succinyltransferase] S-succinyldihydrolipoyllysine + Thiamin diphosphate (R03316, EC 1.2.4.2). Catalysed by 2-oxoglutarate dehydrogenase E1 component: FFV09_20050. Alternatively: 2-Oxoglutarate + Enzyme N6-(lipoyl)lysine <=> [Dihydrolipoyllysine-residue succinyltransferase] S-succinyldihydrolipoyllysine + CO2 (R01700, EC 1.2.4.2). Catalysed by 2-oxoglutarate dehydrogenase E1 component: FFV09_20050.
5) [Dihydrolipoyllysine-residue succinyltransferase] S-succinyldihydrolipoyllysine => Succinyl-CoA + Enzyme N6-(dihydrolipoyl)lysine. Succinyl-CoA + Enzyme N6-(dihydrolipoyl)lysine <=> CoA + [Dihydrolipoyllysine-residue succinyltransferase] S-succinyldihydrolipoyllysine (R02570, EC 2.3.1.61). Catalysed by 2-oxoglutarate dehydrogenase E2 component (dihydrolipoamide succinyltransferase): odhB (FFV09_20055).
6) Enzyme N6-(dihydrolipoyl)lysine <=> Enzyme N6-(lipoyl)lysine. Enzyme N6-(dihydrolipoyl)lysine + NAD+ <=> Enzyme N6-(lipoyl)lysine + NADH + H+ (R07618, EC 1.8.1.4). Catalysed by dihydrolipoyl dehydrogenase: lpdA (FFV09_01080), lpdA (FFV09_22570).
7) Succinyl-CoA <=> Succinate. ATP + Succinate + CoA <=> ADP + Orthophosphate + Succinyl-CoA (R00405, EC 6.2.1.5). Catalysed by succinyl-CoA synthetase alpha subunit: sucD (FFV09_19500); succinyl-CoA synthetase beta subunit: sucC (FFV09_19495).
8) Succinate <=> Fumarate. Quinone + Succinate <=> Hydroquinone + Fumarate (R02164, EC 1.3.5.1). Catalysed by succinate dehydrogenase flavoprotein subunit: sdhA (FFV09_06355); succinate dehydrogenase iron-sulfur subunit: sdhB (FFV09_06350); succinate dehydrogenase cytochrome b subunit: FFV09_06360.
9) Fumarate <=> (S)-Malate. (S)-Malate <=> Fumarate + H2O (R01082, EC 4.2.1.2). Catalysed by fumarate hydratase, class II: fumC (FFV09_19230).
10) (S)-Malate <=> Oxaloacetate. (S)-Malate + NAD+ <=> Oxaloacetate + NADH + H+ (R00342, EC 1.1.1.37). Catalysed by malate dehydrogenase: mdh (FFV09_18010). Alternatively: (S)-Malate + Quinone <=> Oxaloacetate + Hydroquinone (R00361, EC 1.1.5.4). Catalysed by malate dehydrogenase (quinone): FFV09_10045.

[Reaction sequence 3 (genes listed for only part of it)]
1) GTP <=> Formamidopyrimidine nucleoside triphosphate. GTP + H2O <=> Formamidopyrimidine nucleoside triphosphate (R00428, EC 3.5.4.16). Catalysed by GTP cyclohydrolase IA: folE (FFV09_13975); GTP cyclohydrolase IB: FFV09_04680.
2) Formamidopyrimidine nucleoside triphosphate <=> 2,5-Diaminopyrimidine nucleoside triphosphate. Formamidopyrimidine nucleoside triphosphate + H2O <=> 2,5-Diaminopyrimidine nucleoside triphosphate + Formate (R05046, EC 3.5.4.16). Catalysed by GTP cyclohydrolase IA: folE; GTP cyclohydrolase IB: FFV09_04680.
3) 2,5-Diaminopyrimidine nucleoside triphosphate <=> 2,5-Diamino-6-(5'-triphosphoryl-3',4'-trihydroxy-2'-oxopentyl)-amino-4-oxopyrimidine (R05048, EC 3.5.4.16). Catalysed by GTP cyclohydrolase IA: folE; GTP cyclohydrolase IB: FFV09_04680.
4) 2,5-Diamino-6-(5'-triphosphoryl-3',4'-trihydroxy-2'-oxopentyl)-amino-4-oxopyrimidine <=> 7,8-Dihydroneopterin 3'-triphosphate. 7,8-Dihydroneopterin 3'-triphosphate + H2O <=> 2,5-Diamino-6-(5'-triphosphoryl-3',4'-trihydroxy-2'-oxopentyl)-amino-4-oxopyrimidine (R04639, EC 3.5.4.16). Catalysed by GTP cyclohydrolase IA: folE; GTP cyclohydrolase IB: FFV09_04680.
5) 7,8-Dihydroneopterin 3'-triphosphate <=> Dihydroneopterin phosphate. Reaction R04638. No gene is listed for this step.
6) Dihydroneopterin phosphate <=> 7,8-Dihydroneopterin. Reaction R04621. No gene is listed for this step.
Alternative to steps 5-6: 7,8-Dihydroneopterin 3'-triphosphate <=> 7,8-Dihydroneopterin. 7,8-Dihydroneopterin 3'-triphosphate + 3 H2O <=> 7,8-Dihydroneopterin + 3 Orthophosphate (R04620, EC 3.1.3.1). Catalysed by alkaline phosphatase: FFV09_15715.
7) 7,8-Dihydroneopterin <=> 6-(Hydroxymethyl)-7,8-dihydropterin. 7,8-Dihydroneopterin <=> Glycolaldehyde + 6-(Hydroxymethyl)-7,8-dihydropterin (R03504, EC 4.1.2.25). Catalysed by 7,8-dihydroneopterin aldolase/epimerase/oxygenase: folB (FFV09_10905).
8) 6-(Hydroxymethyl)-7,8-dihydropterin <=> 6-Hydroxymethyl-7,8-dihydropterin diphosphate. ATP + 6-(Hydroxymethyl)-7,8-dihydropterin <=> AMP + 6-Hydroxymethyl-7,8-dihydropterin diphosphate (R03503, EC 2.7.6.3). Catalysed by 2-amino-4-hydroxy-6-hydroxymethyldihydropteridine diphosphokinase: folK (FFV09_10910).
9) From the product of step 7: 6-(Hydroxymethyl)-7,8-dihydropterin <=> Dihydropteroate. 6-(Hydroxymethyl)-7,8-dihydropterin + 4-Aminobenzoate <=> Dihydropteroate + H2O (R03066, EC 2.5.1.15). Catalysed by dihydropteroate synthase: folP (FFV09_10900).
10) From the product of step 8: 6-Hydroxymethyl-7,8-dihydropterin diphosphate <=> Dihydropteroate. 6-Hydroxymethyl-7,8-dihydropterin diphosphate + 4-Aminobenzoate <=> Diphosphate + Dihydropteroate (R03067, EC 2.5.1.15). Catalysed by dihydropteroate synthase: folP.
11) Dihydropteroate <=> Dihydrofolate. ATP + Dihydropteroate + L-Glutamate <=> ADP + Orthophosphate + Dihydrofolate (R02237, EC 6.3.2.12, 6.3.2.17). Catalysed by dihydrofolate synthase / folylpolyglutamate synthase: FFV09_04025.
12) Dihydrofolate <=> Tetrahydrofolate. Tetrahydrofolate + NAD+ <=> Dihydrofolate + NADH + H+ (R00936, EC 1.5.1.3). Catalysed by dihydrofolate reductase: FFV09_22560. Alternatively: Tetrahydrofolate + NADP+ <=> Dihydrofolate + NADPH + H+ (R00939, EC 1.5.1.3). Catalysed by dihydrofolate reductase: FFV09_22560.

[Reaction sequence 4]
1) 5-Phospho-alpha-D-ribose 1-diphosphate + L-Glutamine <=> 5-Phosphoribosylamine. 5-Phosphoribosylamine + Diphosphate + L-Glutamate <=> L-Glutamine + 5-Phospho-alpha-D-ribose 1-diphosphate + H2O (R01072, EC 2.4.2.14). Catalysed by amidophosphoribosyltransferase: FFV09_14250.
2) 5-Phosphoribosylamine <=> 5'-Phosphoribosylglycinamide. ATP + 5-Phosphoribosylamine + Glycine <=> ADP + Orthophosphate + 5'-Phosphoribosylglycinamide (R04144, EC 6.3.4.13). Catalysed by phosphoribosylamine---glycine ligase: purD (FFV09_14275).
3) 5'-Phosphoribosylglycinamide <=> 5'-Phosphoribosyl-N-formylglycinamide. 10-Formyltetrahydrofolate + 5'-Phosphoribosylglycinamide <=> Tetrahydrofolate + 5'-Phosphoribosyl-N-formylglycinamide (R04325, EC 2.1.2.2). Catalysed by phosphoribosylglycinamide formyltransferase 1: FFV09_14260. Alternatively: Formate + ATP + 5'-Phosphoribosylglycinamide <=> ADP + Orthophosphate + 5'-Phosphoribosyl-N-formylglycinamide (R06974, EC 6.3.1.21). Catalysed by phosphoribosylglycinamide formyltransferase 2: purT (FFV09_00365).
4) 5'-Phosphoribosyl-N-formylglycinamide <=> 2-(Formamido)-N1-(5'-phosphoribosyl)acetamidine. ATP + 5'-Phosphoribosyl-N-formylglycinamide + L-Glutamine + H2O <=> ADP + Orthophosphate + 2-(Formamido)-N1-(5'-phosphoribosyl)acetamidine + L-Glutamate (R04463, EC 6.3.5.3). Catalysed by phosphoribosylformylglycinamidine synthase subunit PurS: purS (FFV09_14235); phosphoribosylformylglycinamidine synthase subunit PurQ / glutaminase: purQ (FFV09_14240); phosphoribosylformylglycinamidine synthase subunit PurL: purL (FFV09_14245).
5) 2-(Formamido)-N1-(5'-phosphoribosyl)acetamidine <=> Aminoimidazole ribotide. ATP + 2-(Formamido)-N1-(5'-phosphoribosyl)acetamidine <=> ADP + Orthophosphate + Aminoimidazole ribotide (R04208, EC 6.3.3.1). Catalysed by phosphoribosylformylglycinamidine cyclo-ligase: FFV09_14255.
6) Aminoimidazole ribotide <=> 5-Carboxyamino-1-(5-phospho-D-ribosyl)imidazole. ATP + Aminoimidazole ribotide + HCO3- <=> ADP + Orthophosphate + 5-Carboxyamino-1-(5-phospho-D-ribosyl)imidazole (R07404, EC 6.3.4.18). Catalysed by 5-(carboxyamino)imidazole ribonucleotide synthase: purK (FFV09_14220).
7) 5-Carboxyamino-1-(5-phospho-D-ribosyl)imidazole <=> 1-(5-Phospho-D-ribosyl)-5-amino-4-imidazolecarboxylate (R07405, EC 5.4.99.18). Catalysed by 5-(carboxyamino)imidazole ribonucleotide mutase: purE (FFV09_14215).
8) 1-(5-Phospho-D-ribosyl)-5-amino-4-imidazolecarboxylate <=> 1-(5'-Phosphoribosyl)-5-amino-4-(N-succinocarboxamide)-imidazole. ATP + 1-(5-Phospho-D-ribosyl)-5-amino-4-imidazolecarboxylate + L-Aspartate <=> ADP + Orthophosphate + 1-(5'-Phosphoribosyl)-5-amino-4-(N-succinocarboxamide)-imidazole (R04591, EC 6.3.2.6). Catalysed by phosphoribosylaminoimidazole-succinocarboxamide synthase: FFV09_14230.
9) 1-(5'-Phosphoribosyl)-5-amino-4-(N-succinocarboxamide)-imidazole <=> 1-(5'-Phosphoribosyl)-5-amino-4-imidazolecarboxamide. 1-(5'-Phosphoribosyl)-5-amino-4-(N-succinocarboxamide)-imidazole <=> Fumarate + 1-(5'-Phosphoribosyl)-5-amino-4-imidazolecarboxamide (R04559, EC 4.3.2.2). Catalysed by adenylosuccinate lyase: purB (FFV09_14225).
10) 1-(5'-Phosphoribosyl)-5-amino-4-imidazolecarboxamide <=> 1-(5'-Phosphoribosyl)-5-formamido-4-imidazolecarboxamide. 10-Formyltetrahydrofolate + 1-(5'-Phosphoribosyl)-5-amino-4-imidazolecarboxamide <=> Tetrahydrofolate + 1-(5'-Phosphoribosyl)-5-formamido-4-imidazolecarboxamide (R04560, EC 2.1.2.3). Catalysed by phosphoribosylaminoimidazolecarboxamide formyltransferase / IMP cyclohydrolase: purH (FFV09_14270).
11) 1-(5'-Phosphoribosyl)-5-formamido-4-imidazolecarboxamide <=> IMP. IMP + H2O <=> 1-(5'-Phosphoribosyl)-5-formamido-4-imidazolecarboxamide (R01127, EC 3.5.4.10). Catalysed by phosphoribosylaminoimidazolecarboxamide formyltransferase / IMP cyclohydrolase: purH.

[Reaction sequence 5]
1) Pyruvate <=> (S)-2-Acetolactate. (S)-2-Acetolactate + CO2 <=> 2 Pyruvate (R00226, EC 2.2.1.6). Catalysed by acetolactate synthase I/II/III large subunit: ilvB (FFV09_17455); acetolactate synthase I/III small subunit: ilvN (FFV09_17460).
2) (S)-2-Acetolactate <=> 3-Hydroxy-3-methyl-2-oxobutanoic acid (R05071, EC 1.1.1.86). Catalysed by ketol-acid reductoisomerase: ilvC (FFV09_17465).
3) 3-Hydroxy-3-methyl-2-oxobutanoic acid => (R)-2,3-Dihydroxy-3-methylbutanoate. (R)-2,3-Dihydroxy-3-methylbutanoate + NADP+ <=> 3-Hydroxy-3-methyl-2-oxobutanoic acid + NADPH + H+ (R04440, EC 1.1.1.86). Catalysed by ketol-acid reductoisomerase: ilvC.
Alternative to steps 2-3: (S)-2-Acetolactate => (R)-2,3-Dihydroxy-3-methylbutanoate. (R)-2,3-Dihydroxy-3-methylbutanoate + NADP+ <=> (S)-2-Acetolactate + NADPH + H+ (R04439, EC 1.1.1.86). Catalysed by ketol-acid reductoisomerase: ilvC.
4) (R)-2,3-Dihydroxy-3-methylbutanoate <=> 3-Methyl-2-oxobutanoic acid. (R)-2,3-Dihydroxy-3-methylbutanoate <=> 3-Methyl-2-oxobutanoic acid + H2O (R04441, EC 4.2.1.9). Catalysed by dihydroxy-acid dehydratase: ilvD (FFV09_03605), ilvD (FFV09_22730).
5) 3-Methyl-2-oxobutanoic acid <=> L-Valine. L-Valine + 2-Oxoglutarate <=> 3-Methyl-2-oxobutanoic acid + L-Glutamate (R01214, EC 2.6.1.42). Catalysed by branched-chain amino acid aminotransferase: FFV09_11380.
6) New starting compound: 2-Oxobutanoate <=> (S)-2-Aceto-2-hydroxybutanoate. Pyruvate + 2-Oxobutanoate <=> (S)-2-Aceto-2-hydroxybutanoate + CO2 (R08648, EC 2.2.1.6). Catalysed by acetolactate synthase I/II/III large subunit: ilvB; acetolactate synthase I/III small subunit: ilvN.
7) (S)-2-Aceto-2-hydroxybutanoate <=> (R)-3-Hydroxy-3-methyl-2-oxopentanoate (R05069, EC 1.1.1.86). Catalysed by ketol-acid reductoisomerase: ilvC.
8) (R)-3-Hydroxy-3-methyl-2-oxopentanoate => (R)-2,3-Dihydroxy-3-methylpentanoate. (R)-2,3-Dihydroxy-3-methylpentanoate + NADP+ <=> (R)-3-Hydroxy-3-methyl-2-oxopentanoate + NADPH + H+ (R05068, EC 1.1.1.86). Catalysed by ketol-acid reductoisomerase: ilvC.
9) (R)-2,3-Dihydroxy-3-methylpentanoate <=> (S)-3-Methyl-2-oxopentanoic acid. (R)-2,3-Dihydroxy-3-methylpentanoate <=> (S)-3-Methyl-2-oxopentanoic acid + H2O (R05070, EC 4.2.1.9). Catalysed by dihydroxy-acid dehydratase: ilvD.
10) (S)-3-Methyl-2-oxopentanoic acid <=> L-Isoleucine. L-Isoleucine + 2-Oxoglutarate <=> (S)-3-Methyl-2-oxopentanoic acid + L-Glutamate (R02199, EC 2.6.1.42). Catalysed by branched-chain amino acid aminotransferase: FFV09_11380.

[Reaction sequence 6]
1) 5-Phospho-alpha-D-ribose 1-diphosphate <=> 1-(5-Phospho-D-ribosyl)-ATP. 1-(5-Phospho-D-ribosyl)-ATP + Diphosphate <=> ATP + 5-Phospho-alpha-D-ribose 1-diphosphate (R01071, EC 2.4.2.17). Catalysed by ATP phosphoribosyltransferase: FFV09_11270; ATP phosphoribosyltransferase regulatory subunit: FFV09_11265.
2) 1-(5-Phospho-D-ribosyl)-ATP <=> Phosphoribosyl-AMP. 1-(5-Phospho-D-ribosyl)-ATP + H2O <=> Phosphoribosyl-AMP + Diphosphate (R04035, EC 3.6.1.31). Catalysed by phosphoribosyl-AMP cyclohydrolase / phosphoribosyl-ATP pyrophosphohydrolase: FFV09_11300.
3) Phosphoribosyl-AMP <=> 5-(5-Phospho-D-ribosylaminoformimino)-1-(5-phosphoribosyl)-imidazole-4-carboxamide. Phosphoribosyl-AMP + H2O <=> 5-(5-Phospho-D-ribosylaminoformimino)-1-(5-phosphoribosyl)-imidazole-4-carboxamide (R04037, EC 3.5.4.19). Catalysed by phosphoribosyl-AMP cyclohydrolase / phosphoribosyl-ATP pyrophosphohydrolase: FFV09_11300.
4) 5-(5-Phospho-D-ribosylaminoformimino)-1-(5-phosphoribosyl)-imidazole-4-carboxamide <=> N-(5'-Phospho-D-1'-ribulosylformimino)-5-amino-1-(5''-phospho-D-ribosyl)-4-imidazolecarboxamide (R04640, EC 5.3.1.16). Catalysed by phosphoribosylformimino-5-aminoimidazole carboxamide ribotide isomerase: hisA (FFV09_11290).
5) N-(5'-Phospho-D-1'-ribulosylformimino)-5-amino-1-(5''-phospho-D-ribosyl)-4-imidazolecarboxamide <=> D-erythro-1-(Imidazol-4-yl)glycerol 3-phosphate. N-(5'-Phospho-D-1'-ribulosylformimino)-5-amino-1-(5''-phospho-D-ribosyl)-4-imidazolecarboxamide + L-Glutamine <=> D-erythro-1-(Imidazol-4-yl)glycerol 3-phosphate + 1-(5'-Phosphoribosyl)-5-amino-4-imidazolecarboxamide + L-Glutamate (R04558, EC 4.3.2.10). Catalysed by imidazole glycerol-phosphate synthase subunit HisF: hisF (FFV09_11295); imidazole glycerol-phosphate synthase subunit HisH: hisH (FFV09_11285).
6) D-erythro-1-(Imidazol-4-yl)glycerol 3-phosphate <=> 3-(Imidazol-4-yl)-2-oxopropyl phosphate. D-erythro-1-(Imidazol-4-yl)glycerol 3-phosphate <=> 3-(Imidazol-4-yl)-2-oxopropyl phosphate + H2O (R03457, EC 4.2.1.19). Catalysed by imidazoleglycerol-phosphate dehydratase: hisB (FFV09_11280).
7) 3-(Imidazol-4-yl)-2-oxopropyl phosphate <=> L-Histidinol phosphate. L-Histidinol phosphate + 2-Oxoglutarate <=> 3-(Imidazol-4-yl)-2-oxopropyl phosphate + L-Glutamate (R03243, EC 2.6.1.9). Catalysed by histidinol-phosphate aminotransferase: FFV09_00690.
8) L-Histidinol phosphate <=> L-Histidinol. L-Histidinol phosphate + H2O <=> L-Histidinol + Orthophosphate (R03013, EC 3.1.3.15). Catalysed by histidinol-phosphatase (PHP family): FFV09_06310, hisJ (FFV09_11305).
9) L-Histidinol <=> L-Histidinal. L-Histidinol + NAD+ <=> L-Histidinal + NADH + H+ (R03012, EC 1.1.1.23). Catalysed by histidinol dehydrogenase: hisD (FFV09_11275).
10) L-Histidinal <=> L-Histidine. L-Histidinal + H2O + NAD+ <=> L-Histidine + NADH + H+ (R01163, EC 1.1.1.23). Catalysed by histidinol dehydrogenase: hisD.

[Reaction sequence 7]
1) alpha-D-Glucose <=> alpha-D-Glucose 6-phosphate. ATP + alpha-D-Glucose <=> ADP + alpha-D-Glucose 6-phosphate (R01786, EC 2.7.1.2). Catalysed by glucokinase: FFV09_06115, FFV09_11330.
2) alpha-D-Glucose 6-phosphate <=> D-Fructose 6-phosphate (R13199, EC 5.3.1.9). Catalysed by glucose-6-phosphate isomerase: FFV09_17180.
3) D-Fructose 6-phosphate <=> D-Fructose 1,6-bisphosphate. ATP + D-Fructose 6-phosphate <=> ADP + D-Fructose 1,6-bisphosphate (R00756, EC 2.7.1.11). Catalysed by 6-phosphofructokinase 1: pfkA (FFV09_18575).
4) D-Fructose 1,6-bisphosphate <=> Glycerone phosphate + D-Glyceraldehyde 3-phosphate (R01068, EC 4.1.2.13). Catalysed by fructose-bisphosphate aldolase, class I: FFV09_14745; fructose-bisphosphate aldolase, class II: fba (FFV09_11125).
5) Glycerone phosphate <=> D-Glyceraldehyde 3-phosphate. D-Glyceraldehyde 3-phosphate <=> Glycerone phosphate (R01015, EC 5.3.1.1). Catalysed by triosephosphate isomerase (TIM): FFV09_11420.
6) D-Glyceraldehyde 3-phosphate <=> 3-Phospho-D-glyceroyl phosphate. D-Glyceraldehyde 3-phosphate + Orthophosphate + NAD+ <=> 3-Phospho-D-glyceroyl phosphate + NADH + H+ (R01061, EC 1.2.1.12). Catalysed by glyceraldehyde 3-phosphate dehydrogenase (phosphorylating): gap (FFV09_11410).
7) 3-Phospho-D-glyceroyl phosphate <=> 3-Phospho-D-glycerate. ATP + 3-Phospho-D-glycerate <=> ADP + 3-Phospho-D-glyceroyl phosphate (R01512, EC 2.7.2.3). Catalysed by phosphoglycerate kinase: FFV09_11415.
8) 3-Phospho-D-glycerate <=> 2-Phospho-D-glycerate. 2-Phospho-D-glycerate <=> 3-Phospho-D-glycerate (R01518, EC 5.4.2.11, 5.4.2.12). Catalysed by 2,3-bisphosphoglycerate-dependent phosphoglycerate mutase: gpmA (FFV09_16125), FFV09_18875; 2,3-bisphosphoglycerate-independent phosphoglycerate mutase: FFV09_11425.
9) 2-Phospho-D-glycerate <=> Phosphoenolpyruvate. 2-Phospho-D-glycerate <=> Phosphoenolpyruvate + H2O (R00658, EC 4.2.1.11). Catalysed by enolase 1/2/3: FFV09_11430.
10) Phosphoenolpyruvate <=> Pyruvate. ATP + Pyruvate <=> ADP + Phosphoenolpyruvate (R00200, EC 2.7.1.40). Catalysed by pyruvate kinase: pyk (FFV09_12140), pyk (FFV09_17985).

[Reaction sequence 8 (genes listed for only part of it)]
1) L-Aspartate <=> 4-Phospho-L-aspartate. ATP + L-Aspartate <=> ADP + 4-Phospho-L-aspartate (R00480, EC 2.7.2.4). Catalysed by aspartate kinase: FFV09_01260, dapG (FFV09_19840).
2) 4-Phospho-L-aspartate <=> L-Aspartate 4-semialdehyde. L-Aspartate 4-semialdehyde + Orthophosphate + NADP+ <=> 4-Phospho-L-aspartate + NADPH + H+ (R02291, EC 1.2.1.11). Catalysed by aspartate-semialdehyde dehydrogenase: FFV09_19835.
3) L-Aspartate 4-semialdehyde <=> L-Homoserine. L-Homoserine + NAD+ <=> L-Aspartate 4-semialdehyde + NADH + H+ (R01773, EC 1.1.1.3). Catalysed by homoserine dehydrogenase: FFV09_03945. Alternatively: L-Homoserine + NADP+ <=> L-Aspartate 4-semialdehyde + NADPH + H+ (R01775, EC 1.1.1.3). Catalysed by homoserine dehydrogenase: FFV09_03945.
4) L-Homoserine <=> O-Succinyl-L-homoserine. Succinyl-CoA + L-Homoserine <=> CoA + O-Succinyl-L-homoserine (R01777, EC 2.3.1.46). Catalysed by homoserine O-acetyltransferase/O-succinyltransferase: FFV09_14480; homoserine O-succinyltransferase/O-acetyltransferase: metA (FFV09_17660).
5) O-Succinyl-L-homoserine <=> L-Cystathionine. O-Succinyl-L-homoserine + L-Cysteine <=> L-Cystathionine + Succinate (R03260, EC 2.5.1.48). Catalysed by cystathionine gamma-synthase: FFV09_17665.
6) From the product of step 3: L-Homoserine <=> O-Phospho-L-homoserine. ATP + L-Homoserine <=> ADP + O-Phospho-L-homoserine (R01771, EC 2.7.1.39). Catalysed by homoserine kinase: FFV09_03940.
7) O-Phospho-L-homoserine <=> L-Cystathionine. Reaction R13363. No gene is listed for this step.
8) L-Cystathionine <=> L-Homocysteine. L-Cystathionine + H2O <=> L-Homocysteine + Ammonia + Pyruvate (R01286, EC 4.4.1.13). Catalysed by cysteine-S-conjugate beta-lyase: FFV09_17670; cysteine-S-conjugate beta-lyase: FFV09_15365.

Name of this pathway: Metabolic pathways - Saccharibacillus brassicae
KEGG pathway saca01100
Class: Pathway map
